Steroid metabolism in Klebsiella pneumoniae ATCC 25955
Subsystem of AGORA2 Klebsiella pneumoniae ATCC 25955, a genome-scale metabolic model of Klebsiella pneumoniae ATCC 25955, version 2.01. It holds 7 reactions and 13 genes.
Reactions are grouped by the subsystem they have in other AGORA2 strains.

1. Acetyl-CoA:cortisol O-acetyltransferase
   Acetyl-CoA + cortisol <-> CoA + Hydrocortisone acetate  (cytoplasm)
   Genes: WP_002922426.1

2. 5alpha-cholestan-3-one:NADP+ delta7-oxidoreductase
   5alpha-Cholestan-3-one + NADP+ <-> 4-Cholesten-3-one + H+ + NADPH  (cytoplasm)
   Genes: WP_004143751.1

3. 3alpha,7alpha,24-trihydroxy-5beta-cholestanoyl-CoA oxidoreductase (NAD)
   25(S)-trihydroxycoprostanoyl-CoA + NAD+ <-> 3a,7a-Dihydroxy-5b-24-oxocholestanoyl-CoA + H+ + NADH  (cytoplasm)
   Genes: WP_004891326.1 or K685_RS0108870 or WP_032428273.1 or K685_RS0115305 or K685_RS0100465

4. cholesterol ester acylhydrolase
   H2O + cholesterol ester <-> R total 2 position + cholesterol + H+  (cytoplasm)
   Genes: K685_RS0107630 or WP_044784710.1

5. 11-Deoxycorticosterone ketol-isomerase
   11-deoxycorticosterone <-> 20-Hydroxy-3-oxopregn-4-en-21-al  (cytoplasm)
   Genes: K685_RS0123935 or WP_002915510.1

6. 20Alpha-Hydroxycholesterol, Hydrogen-Donor:Oxygen Oxidoreductase (17-Alpha-Hydroxylating), EC 1.14.99.9
   20-hydroxycholesterol + H+ + NADPH + O2 -> 17Alpha,20Alpha-Dihydroxycholesterol + H2O + NADP+  (cytoplasm)
   Genes: WP_000209296.1

7. Steryl-Sulfatase, EC 3.1.6.2
   3beta-hydroxyandrost-5-en-17-one 3-sulfate(1-) + H2O -> 3beta-hydroxyandrost-5-en-17-one + H+ + sulfate  (cytoplasm)
   Genes: K685_RS0102520

Genes: WP_002922426.1, WP_004143751.1, WP_004891326.1, K685_RS0108870, WP_032428273.1, K685_RS0115305, K685_RS0100465, K685_RS0107630, WP_044784710.1, K685_RS0123935, WP_002915510.1, WP_000209296.1, K685_RS0102520